Phenylpropanoid biosynthesis in Listeria monocytogenes 07PF0776
Subsystem of Path2Models BMID000000142608, a genome-scale metabolic model of Listeria monocytogenes 07PF0776. It holds 1 reaction and 3 genes.
The model assigns no subsystems; reactions are grouped by the KEGG pathway of their KEGG reaction, so a group may be only a fragment of its pathway. Arrows are two-way because the pipeline did not curate directions.

1. beta-D-Glucosyl-2-coumarinate glucohydrolase (MNXR942_i), EC 3.2.1.21
   H2O + cis-beta-D-glucosyl-2-hydroxycinnamate <=> cis-2-coumarate + D-glucopyranose  (intracellular)
   Genes: MUO_02035 or MUO_08885 or MUO_13980
   KEGG R04998